Cardiolipin Biosynthesis CL(18:1(9Z)/18:0/20:4(5Z,8Z,11Z,14Z)/18:1(11Z)) (SMP0028967, PW029844)

Organism: Homo sapiens
Category: Metabolic

Summary:
Cardiolipin (CL) is an important component of the inner mitochondrial membrane where it constitutes about 20% of the total lipid composition. It is essential for the optimal function of numerous enzymes that are involved in mitochondrial energy metabolism. (Wikipedia) Cardiolipin biosynthesis occurs mainly in the mitochondria, but there also exists an alternative synthesis route for CDP-diacylglycerol that takes place in the endoplasmic reticulum. This second route may supplement this pathway. All membrane-localized enzymes are coloured dark green in the image. First, dihydroxyacetone phosphate (or glycerone phosphate) from glycolysis is used by the cytosolic enzyme glycerol-3-phosphate dehydrogenase [NAD(+)] to synthesize sn-glycerol 3-phosphate. Second, the mitochondrial outer membrane enzyme glycerol-3-phosphate acyltransferase esterifies an acyl-group to the sn-1 position of sn-glycerol 3-phosphate to form 1-acyl-sn-glycerol 3-phosphate (lysophosphatidic acid or LPA). Third, the enzyme 1-acyl-sn-glycerol-3-phosphate acyltransferase converts LPA into phosphatidic acid (PA or 1,2-diacyl-sn-glycerol 3-phosphate) by esterifying an acyl-group to the sn-2 position of the glycerol backbone. PA is then transferred to the inner mitochondrial membrane to continue cardiolipin synthesis. Fourth, magnesium-dependent phosphatidate cytidylyltransferase catalyzes the conversion of PA into CDP-diacylglycerol. Fifth, CDP-diacylglycerol--glycerol-3-phosphate 3-phosphatidyltransferase synthesizes phosphatidylglycerophosphate (PGP). Sixth, phosphatidylglycerophosphatase and protein-tyrosine phosphatase dephosphorylates PGP to form phosphatidylglycerol (PG). Last, cardiolipin synthase catalyzes the synthesis of cardiolipin by transferring a phosphatidyl group from a second CDP-diacylglycerol to PG. It requires a divalent metal cation cofactor.

Reactions:
1. NADH + Dihydroxyacetone phosphate + Hydrogen Ion => NAD + Glycerol 3-phosphate; catalysed by Glycerol-3-phosphate dehydrogenase [NAD(+)], cytoplasmic (GPD1)
2. Oleoyl-CoA + Glycerol 3-phosphate => Coenzyme A + LPA(18:1(9Z)/0:0); catalysed by Glycerol-3-phosphate acyltransferase 1, mitochondrial (GPAM)
3. LPA(18:1(9Z)/0:0) + Stearoyl-CoA => Coenzyme A + PA(18:1(9Z)/18:0); catalysed by 1-acyl-sn-glycerol-3-phosphate acyltransferase epsilon (AGPAT5)
4. Cytidine triphosphate + PA(18:1(9Z)/18:0) => CDP-DG(18:1(9Z)/18:0) + Pyrophosphate; catalysed by Phosphatidate cytidylyltransferase 2 (CDS2); EC 2.7.7.41
5. CDP-DG(18:1(9Z)/18:0) + Glycerol 3-phosphate => Cytidine monophosphate + PGP(18:1(9Z)/18:0); catalysed by CDP-diacylglycerol--glycerol-3-phosphate 3-phosphatidyltransferase, mitochondrial (PGS1); EC 2.7.8.5
6. Water + PGP(18:1(9Z)/18:0) => PG(18:1(9Z)/18:0) + Phosphate; catalysed by Phosphatidylglycerophosphatase and protein-tyrosine phosphatase 1 (PTPMT1)
7. CDP-DG(20:4(5Z,8Z,11Z,14Z)/18:1(11Z)) + PG(18:1(9Z)/18:0) => Cytidine monophosphate + CL(18:1(9Z)/18:0/20:4(5Z,8Z,11Z,14Z)/18:1(11Z)); catalysed by Cardiolipin synthase (CRLS1)

Linked pathways:
Glycolysis via Dihydroxyacetone phosphate

Proteins:
Phosphatidate cytidylyltransferase 2 (CDS2, O95674); Cardiolipin synthase (CRLS1, Q9UJA2); CDP-diacylglycerol--glycerol-3-phosphate 3-phosphatidyltransferase, mitochondrial (PGS1, Q32NB8); Glycerol-3-phosphate acyltransferase 1, mitochondrial (GPAM, Q9HCL2); Glycerol-3-phosphate dehydrogenase [NAD(+)], cytoplasmic (GPD1, P21695); Phosphatidylglycerophosphatase and protein-tyrosine phosphatase 1 (PTPMT1, Q8WUK0); 1-acyl-sn-glycerol-3-phosphate acyltransferase epsilon (AGPAT5, Q9NUQ2)

Metabolites:
CDP-DG(18:1(9Z)/18:0); CDP-DG(20:4(5Z,8Z,11Z,14Z)/18:1(11Z)); CL(18:1(9Z)/18:0/20:4(5Z,8Z,11Z,14Z)/18:1(11Z)); Coenzyme A; Cytidine monophosphate; Cytidine triphosphate; Dihydroxyacetone phosphate; Glycerol 3-phosphate; Hydrogen Ion; LPA(18:1(9Z)/0:0); NAD; NADH; Oleoyl-CoA; PA(18:1(9Z)/18:0); PG(18:1(9Z)/18:0); PGP(18:1(9Z)/18:0); Phosphate; Pyrophosphate; Stearoyl-CoA; Water

References:
PMID 16678169, PMID 21173190, PMID 22409430, PMID 18238778, PMID 16460752, PMID 24549054, PMID 7772607, PMID 14702039, PMID 17974005